# Bacterial secretion system - Burkholderia pseudomallei TSV202
KEGG pathway but03070
Organism: Burkholderia pseudomallei TSV202 (Prokaryotes > Bacteria > Betaproteobacteria > Burkholderia)
Derived from the reference map by orthology, which does not show that the pathway is active here.
Class: Environmental Information Processing > Membrane transport

Gram-negative bacteria secrete a wide range of proteins whose functions include biogenesis of organelles, such as pilli and flagella, nutrient acquisition, virulence, and efflux of drugs and other toxins. Six distinct secretion systems have been shown to mediate protein export through the inner and outer membranes of Gram-negative bacteria. These pathways are highly conserved throughout the Gram-negative bacterial species. In Gram-positive bacteria, secreted proteins are commonly translocated across the single membrane by the Sec pathway or the two-arginine (Tat) pathway.

## Genes
  X994_3045: outer membrane efflux family protein [K12340]
  X994_5840: outer membrane efflux family protein [K12340]
  eprI (X994_5569): type III secretion apparatus needle protein [K03221]
  X994_5518: type III secretion outer membrane pore, YscC/HrcC family [K03219]
  X994_5728: type III secretion outer membrane pore, YscC/HrcC family [K03219]
  X994_5721: type III secretion apparatus lipoprotein, YscJ/HrcJ family [K03222]
  X994_5486: type III secretion apparatus lipoprotein, YscJ/HrcJ family [K03222]
  epaP (X994_5714): type III secretion apparatus protein, YscR/HrcR family [K03226]
  epaP (X994_5493): type III secretion apparatus protein, YscR/HrcR family [K03226]
  X994_5494: type III secretion , HrpO family protein [K03227]
  X994_5713: type III secretion , HrpO family protein [K03227]
  epaR (X994_5726): type III secretion apparatus protein SpaR/YscT/HrcT [K03228]
  epaR (X994_5481): type III secretion apparatus protein SpaR/YscT/HrcT [K03228]
  X994_5718: type III secretion , YscU/HrpY family protein [K03229]
  X994_5489: type III secretion , YscU/HrpY family protein [K03229]
  invA (X994_5574): invasion protein invA [K03230]
  X994_5717: type III secretion , HrcV family protein [K03230]
  X994_5490: type III secretion , HrcV family protein [K03230]
  X994_5724: type III secretion apparatus H+-transporting two-sector ATPase [K03224; EC 7.4.2.8]
  X994_5483: type III secretion apparatus H+-transporting two-sector ATPase [K03224; EC 7.4.2.8]
  epaO (X994_5579): type III secretion apparatus protein, YscQ/HrcQ family [K03225]
  epaO (X994_5715): type III secretion apparatus protein, YscQ/HrcQ family [K03225]
  epaO (X994_5492): type III secretion apparatus protein, YscQ/HrcQ family [K03225]
  X994_5723: type III secretion apparatus protein, HrpE/YscL family [K03223]
  X994_5484: type III secretion apparatus protein, HrpE/YscL family [K03223]
  gspD (X994_2660): type II secretion system protein D [K02453]
  X994_2657: type IV pilus biogenesis family protein [K02452]
  gspF (X994_2658): type II secretion system protein F [K02455]
  gspG (X994_2656): type II secretion system protein G [K02456]
  gspH (X994_2655): type II secretion system protein H [K02457]
  gspI (X994_2654): type II secretion system protein I [K02458]
  X994_2653: hypothetical protein [K02459]
  X994_2652: type II secretion system (T2SS), K family protein [K02460]
  gspL (X994_2651): type II secretion system protein L [K02461]
  X994_2650: type II secretion system (T2SS), M family protein [K02462]
  gspE (X994_2659): type II secretion system protein E [K02454; EC 7.4.2.8]
  X994_5513: type II/IV secretion system family protein [K02454; EC 7.4.2.8]
  secD (X994_3284): export membrane protein SecD [K03072]
  secF (X994_3283): export membrane protein SecF [K03074]
  secE (X994_2906): preprotein translocase, SecE subunit [K03073]
  secG (X994_1525): preprotein translocase, SecG subunit [K03075]
  secY (X994_2940): preprotein translocase, SecY subunit [K03076]
  yajC (X994_3285): preprotein translocase, YajC subunit [K03210]
  yidC (X994_2586): membrane protein insertase, YidC/Oxa1 family [K03217]
  secA (X994_3133): preprotein translocase, SecA subunit [K03070; EC 7.4.2.8]
  ftsY (X994_2180): signal recognition particle-docking protein FtsY [K03110]
  secB (X994_2251): protein-export chaperone SecB [K03071]
  ffh (X994_3155): signal recognition particle protein [K03106; EC 3.6.5.4]
  tatA (X994_3006): twin arginine-targeting translocase, TatA/E family protein [K03116]
  tatB (X994_3007): twin arginine-targeting protein translocase TatB [K03117]
  tatC (X994_3008): twin arginine-targeting protein translocase TatC [K03118]
  X994_6594: transglycosylase SLT domain protein [K03194]
  X994_6596: trbC/VIRB2 family protein [K03197]
  X994_6597: type IV secretory pathway, VirB3-like family protein [K03198]
  virB5 (X994_6599): P-type DNA transfer protein VirB5 [K03200]
  virB9 (X994_6603): P-type conjugative transfer protein VirB9 [K03204]
  X994_6601: trbL/VirB6 plasmid conjugal transfer family protein [K03201]
  virB8 (X994_6602): type IV secretion system protein virB8 [K03203]
  X994_6604: bacterial conjugation TrbI-like family protein [K03195]
  ptlC (X994_6598): type IV secretion system protein ptlC [K03199; EC 7.4.2.8]
  virB11 (X994_6605): P-type DNA transfer ATPase VirB11 [K03196; EC 7.4.2.8]
  X994_6607: type IV secretory system Conjugative DNA transfer family protein [K03205; EC 7.4.2.8]
  X994_4966: Rhs element Vgr family protein [K11904]
  X994_5023: Rhs element Vgr family protein [K11904]
  X994_4498: Rhs element Vgr family protein [K11904]
  X994_4577: Rhs element Vgr family protein [K11904]
  X994_4095: Rhs element Vgr family protein [K11904]
  X994_4096: Rhs element Vgr family protein [K11904]
  X994_5612: Rhs element Vgr family protein [K11904]
  X994_6163: Rhs element Vgr family protein [K11904]
  X994_1231: Rhs element Vgr family protein [K11904]
  X994_4606: Rhs element Vgr family protein [K11904]
  X994_5926: Rhs element Vgr family protein [K11904]
  X994_4508: type VI secretion system effector, Hcp1 family protein [K11903]
  X994_4583: hypothetical protein [K11903]
  X994_4101: hypothetical protein [K11903]
  X994_3034: type VI secretion system effector, Hcp1 family protein [K11903]
  X994_5617: type VI secretion system effector, Hcp1 family protein [K11903]
  X994_4952: type VI secretion lipofamily protein [K11906]
  X994_4509: type VI secretion lipofamily protein [K11906]
  X994_4582: type VI secretion lipofamily protein [K11906]
  X994_4090: type VI secretion lipofamily protein [K11906]
  X994_3030: type VI secretion lipofamily protein [K11906]
  X994_4955: intracellular multiplication and macrophage-killing family protein [K11891]
  X994_4512: intracellular multiplication and macrophage-killing family protein [K11891]
  X994_4579: intracellular multiplication and macrophage-killing family protein [K11891]
  X994_4087: intracellular multiplication and macrophage-killing family protein [K11891]
  X994_3042: intracellular multiplication and macrophage-killing family protein [K11891]
  X994_5604: hypothetical protein [K11891]
  X994_4954: type VI secretion system peptidoglycan-associated domain protein [K11892]
  X994_4511: type VI secretion system peptidoglycan-associated domain protein [K11892]
  X994_4580: type VI secretion system peptidoglycan-associated domain protein [K11892]
  X994_4587: hypothetical protein [K11892]
  X994_4088: type IV/VI secretion system , DotU family domain protein [K11892]
  X994_3028: type IV/VI secretion system , DotU family domain protein [K11892]
  X994_5605: type IV/VI secretion system , DotU family domain protein [K11892]
  clpV (X994_4965): type VI secretion ATPase, ClpV1 family [K11907]
  clpV (X994_4505): type VI secretion ATPase, ClpV1 family [K11907]
  clpV (X994_4566): type VI secretion ATPase, ClpV1 family [K11907]
  clpV (X994_4097): type VI secretion ATPase, ClpV1 family [K11907]
  clpV (X994_3038): type VI secretion ATPase, ClpV1 family [K11907]
  clpV (X994_5613): type VI secretion ATPase, ClpV1 family [K11907]

## Compounds on the reference map, across all species
ATP
